Primary bile acid biosynthesis in Haloterrigena turkmenica (strain ATCC 51198 / DSM 5511 / NCIMB 13204 / VKM B-1734)
Subsystem of Path2Models BMID000000140444, a genome-scale metabolic model of Haloterrigena turkmenica (strain ATCC 51198 / DSM 5511 / NCIMB 13204 / VKM B-1734). It holds 2 reactions and 2 genes.
The model assigns no subsystems; reactions are grouped by the KEGG pathway of their KEGG reaction, so a group may be only a fragment of its pathway. Arrows are two-way because the pipeline did not curate directions.

1. Glycocholate amidohydrolase (MNXR5927_i), EC 3.5.1.24
   glycocholate + H2O <-> glycine + cholate  (intracellular)
   Genes: bsh or MetaCyc_GH7B_3177_MONOMER
   KEGG R05835

2. Taurocholate amidohydrolase (MNXR35763_i), EC 3.5.1.24
   H2O + Taurocholate <-> taurine + cholate  (intracellular)
   Genes: bsh
   KEGG R02797

Genes: bsh, MetaCyc_GH7B_3177_MONOMER